Cell wall biosynthesis in Megamonas hypermegale ART12/1
Subsystem of AGORA 1.03 Megamonas hypermegale ART12/1, a genome-scale metabolic model of Megamonas hypermegale ART12/1. It holds 28 reactions and 20 genes.

1. N-acetylmuramoyl-L-alanine amidase (AMAA), EC 3.5.1.28
   N-Acetyl-D-muramoyl-L-alanine + H2O → N-Acetyl-D-muramoate + L-alanine  (cytosol)
   Genes: 657316.3.peg.160 or 657316.3.peg.714

2. UDP-N-acetylmuramoyl-L-alanine synthetase (UAMAS), EC 6.3.2.8
   L-alanine + ATP + UDP-N-acetylmuramate → ADP + H+ + phosphate + UDP-N-acetylmuramoyl-L-alanine  (cytosol)
   Genes: 657316.3.peg.1266

3. UDP-N-acetylmuramoyl-L-alanyl-D-glutamate synthetase (UAMAGS), EC 6.3.2.9
   ATP + D-Glutamate + UDP-N-acetylmuramoyl-L-alanine → ADP + H+ + phosphate + UDP-N-acetylmuramoyl-L-alanyl-D-glutamate  (cytosol)
   Genes: 657316.3.peg.1269

4. UDP-N-acetylmuramoyl-L-alanyl-D-glutamyl-meso-2,6-diaminopimelate synthetase (UAAGDS), EC 6.3.2.13
   meso-2,6-Diaminoheptanedioate + ATP + UDP-N-acetylmuramoyl-L-alanyl-D-glutamate → ADP + H+ + phosphate + UDP-N-acetylmuramoyl-L-alanyl-D-gamma-glutamyl-meso-2,6-diaminopimelate  (cytosol)
   Genes: 657316.3.peg.1272 and 657316.3.peg.1273 and 657316.3.peg.1274

5. UDP-N-acetylmuramoyl-L-alanyl-D-glutamyl-meso-2,6-diaminopimeloyl-D-alanyl-D-alanine synthetase (UGMDDS), EC 6.3.2.10
   D-Alanyl-D-alanine + ATP + UDP-N-acetylmuramoyl-L-alanyl-D-gamma-glutamyl-meso-2,6-diaminopimelate → ADP + H+ + phosphate + UDP-N-acetylmuramoyl-L-alanyl-D-glutamyl-meso-2,6-diaminopimeloyl-D-alanyl-D-alanine  (cytosol)
   Genes: 657316.3.peg.1271

6. phospho-N-acetylmuramoyl-pentapeptide-transferase (meso-2,6-diaminopimelate) (PAPPT3), EC 2.7.8.13
   Undecaprenyl phosphate + UDP-N-acetylmuramoyl-L-alanyl-D-glutamyl-meso-2,6-diaminopimeloyl-D-alanyl-D-alanine → Undecaprenyl-diphospho-N-acetylmuramoyl-L-alanyl-D-glutamyl-meso-2,6-diaminopimeloyl-D-alanyl-D-alanine + UMP  (cytosol)
   Genes: 657316.3.peg.1270

7. UDP-N-acetylglucosamine-N-acetylmuramyl-(pentapeptide)pyrophosphoryl-undecaprenol N-acetylglucosamine transferase (UAGPT3), EC 2.4.1.227
   UDP-N-acetyl-alpha-D-glucosamine(2-) + Undecaprenyl-diphospho-N-acetylmuramoyl-L-alanyl-D-glutamyl-meso-2,6-diaminopimeloyl-D-alanyl-D-alanine → H+ + Undecaprenyl-diphospho-N-acetylmuramoyl-(N-acetylglucosamine)-L-ala-D-glu-meso-2,6-diaminopimeloyl-D-ala-D-ala + UDP  (cytosol)
   Genes: 657316.3.peg.1268

8. Peptidoglycan subunit synthesis (PEPGLY)
   Peptidoglycan polymer (n-1 subunits) + H+ + Undecaprenyl-diphospho-N-acetylmuramoyl-(N-acetylglucosamine)-L-ala-D-glu-meso-2,6-diaminopimeloyl-D-ala-D-ala → Peptidoglycan polymer (n subunits) + CO2 + Undecaprenyl diphosphate  (cytosol)
   Genes: 657316.3.peg.2417

9. undecaprenyl-diphosphatase (UDCPDP)
   H2O + Undecaprenyl diphosphate → H+ + phosphate + Undecaprenyl phosphate  (cytosol)
   Genes: 657316.3.peg.226

10. UDP-N-acetylglucosamine:undecaprenylphosphate N-acetylglucosamine -1-phosphate transferase (ACGAMT)
   UDP-N-acetyl-alpha-D-glucosamine(2-) + Undecaprenyl phosphate → UMP + Undecaprenyl diphospho N-acetyl-glucosamine  (cytosol)
   Genes: 657316.3.peg.472

11. phospho-N-acetylmuramoyl-pentapeptide-transferase (gamma-glutamate) (PAPPT2), EC 2.7.8.13
   UDP-N-acetylmuramoyl-L-alanyl-gamma-D-glutamyl-L-lysyl-D-alanyl-D-alanine + Undecaprenyl phosphate → Undecaprenyl-diphospho-N-acetylmuramoyl-L-alanyl-gamma-D-glutamyl-L-lysyl-D-alanyl-D-alanine + UMP  (cytosol)
   Genes: 657316.3.peg.1270

12. UDP-N-acetylglucosamine-N-acetylmuramyl-(pentapeptide)pyrophosphoryl-undecaprenol N-acetylglucosamine transferase (UAGPT2), EC 2.4.1.227
   Undecaprenyl-diphospho-N-acetylmuramoyl-L-alanyl-gamma-D-glutamyl-L-lysyl-D-alanyl-D-alanine + UDP-N-acetyl-alpha-D-glucosamine(2-) → H+ + Undecaprenyl-diphospho-N-acetylmuramoyl-(N-acetylglucosamine)-L-alanyl-gamma-D-glutamyl-L-lysyl-D-alanyl-D-alanine + UDP  (cytosol)
   Genes: 657316.3.peg.1268

13. glucosamine-1-phosphate N-acetyltransferase (G1PACT), EC 2.3.1.157, 2.3.1.4
   Acetyl-CoA + D-Glucosamine 1-phosphate → N-Acetyl-D-glucosamine 1-phosphate + CoA + H+  (cytosol)
   Genes: 657316.3.peg.228

14. Hexadecanoyl(palmitoyl)-glycerol-3-phosphate O-acyltransferase (HDG3PACT)
   Glycerol 3-phosphate + fa6coa,Iso-C16:0 CoA Isohexadecanoyl-CoA ⇌ 1-hexadecanoyl-sn-glycerol 3-phosphate + CoA  (cytosol)
   Genes: 657316.3.peg.1643 and 657316.3.peg.1644 and 657316.3.peg.2268 and 657316.3.peg.2269

15. phosphoglucosamine mutase (PGAMT), EC 5.4.2.10
   D-Glucosamine 1-phosphate ⇌ D-Glucosamine 6-phosphate  (cytosol)
   Genes: 657316.3.peg.1484

16. Stearoyl-glycerol-3-phosphate O-acyltransferase (SGAT)
   Glycerol 3-phosphate + Stearoyl-CoA (n-C18:0CoA) → 1-octadecanoyl-sn-glycerol 3-phosphate + CoA  (cytosol)
   Genes: 657316.3.peg.1643 and 657316.3.peg.1644 and 657316.3.peg.2268 and 657316.3.peg.2269

17. Tetradecanoyl-CoA(myristoyl)-glycerol-3-phosphate O-acyltransferase (TDG3PACT)
   Glycerol 3-phosphate + Tetradecanoyl-CoA (n-C14:0CoA) ⇌ 1-tetradecanoyl-sn-glycerol 3-phosphate + CoA  (cytosol)
   Genes: 657316.3.peg.1643 and 657316.3.peg.1644 and 657316.3.peg.2268 and 657316.3.peg.2269

18. myristoyl-lipoteichoic acid synthesis (n=24), linked, N-acetylglucosamine substituted (TECA5S140)
   Myristoyllipoteichoic acid (n=24), linked, unsubstituted + 24 UDP-N-acetyl-alpha-D-glucosamine(2-) ⇌ 24 H+ + Myristoyllipoteichoic acid (n=24), linked, N-acetyl-D-glucosamine + 24 UDP  (cytosol)
   Genes: 657316.3.peg.472

19. palmitoyl-lipoteichoic acid synthesis (n=24), linked, N-acetylglucosamine substituted (TECA5S160)
   Palmitoyllipoteichoic acid (n=24), linked, unsubstituted + 24 UDP-N-acetyl-alpha-D-glucosamine(2-) ⇌ 24 H+ + Palmitoyllipoteichoic acid (n=24), linked, N-acetyl-D-glucosamine + 24 UDP  (cytosol)
   Genes: 657316.3.peg.472

20. stearoyl-lipoteichoic acid synthesis (n=24), linked, N-acetylglucosamine substituted (TECA5S180)
   Stearoyllipoteichoic acid (n=24), linked, unsubstituted + 24 UDP-N-acetyl-alpha-D-glucosamine(2-) ⇌ 24 H+ + Stearoyllipoteichoic acid (n=24), linked, N-acetyl-D-glucosamine + 24 UDP  (cytosol)
   Genes: 657316.3.peg.472

21. anteisopentadecanoyl-lipoteichoic acid synthesis (n=24), linked, N-acetylglucosamine substituted (TECA5SAI15)
   Anteisopentadecanoyllipoteichoic acid (n=24), linked, unsubstituted + 24 UDP-N-acetyl-alpha-D-glucosamine(2-) ⇌ Anteisopentadecanoyllipoteichoic acid (n=24), linked, N-acetyl-D-glucosamine + 24 H+ + 24 UDP  (cytosol)
   Genes: 657316.3.peg.472

22. anteisoheptadecanoyl-lipoteichoic acid synthesis (n=24), linked, N-acetylglucosamine substituted (TECA5SAI17)
   Anteisoheptadecanoyllipoteichoic acid (n=24), linked, unsubstituted + 24 UDP-N-acetyl-alpha-D-glucosamine(2-) ⇌ Anteisoheptadecanoyllipoteichoic acid (n=24), linked, N-acetyl-D-glucosamine + 24 H+ + 24 UDP  (cytosol)
   Genes: 657316.3.peg.472

23. isotetradecanoyl-lipoteichoic acid synthesis (n=24), linked, N-acetylglucosamine substituted (TECA5SI14)
   Isotetradecanoyllipoteichoic acid (n=24), linked, unsubstituted + 24 UDP-N-acetyl-alpha-D-glucosamine(2-) ⇌ 24 H+ + Isotetradecanoyllipoteichoic acid (n=24), linked, N-acetyl-D-glucosamine + 24 UDP  (cytosol)
   Genes: 657316.3.peg.472

24. isopentadecanoyl-lipoteichoic acid synthesis (n=24), linked, N-acetylglucosamine substituted (TECA5SI15)
   Isopentadecanoyllipoteichoic acid (n=24), linked, unsubstituted + 24 UDP-N-acetyl-alpha-D-glucosamine(2-) ⇌ 24 H+ + Isopentadecanoyllipoteichoic acid (n=24), linked, N-acetyl-D-glucosamine + 24 UDP  (cytosol)
   Genes: 657316.3.peg.472

25. isohexadecanoyl-lipoteichoic acid synthesis (n=24), linked, N-acetylglucosamine substituted (TECA5SI16)
   Isohexadecanoyllipoteichoic acid (n=24), linked, unsubstituted + 24 UDP-N-acetyl-alpha-D-glucosamine(2-) ⇌ 24 H+ + Isohexadecanoyllipoteichoic acid (n=24), linked, N-acetyl-D-glucosamine + 24 UDP  (cytosol)
   Genes: 657316.3.peg.472

26. isoheptadecanoyl-lipoteichoic acid synthesis (n=24), linked, N-acetylglucosamine substituted (TECA5SI17)
   Isoheptadecanoyllipoteichoic acid (n=24), linked, unsubstituted + 24 UDP-N-acetyl-alpha-D-glucosamine(2-) ⇌ 24 H+ + Isoheptadecanoyllipoteichoic acid (n=24), linked, N-acetyl-D-glucosamine + 24 UDP  (cytosol)
   Genes: 657316.3.peg.472

27. UDP-N-acetylenolpyruvoylglucosamine reductase (UAPGR), EC 1.3.1.98
   H+ + NADPH + UDP-N-acetyl-3-O-(1-carboxyvinyl)-D-glucosamine → NADP+ + UDP-N-acetylmuramate  (cytosol)
   Genes: 657316.3.peg.148

28. Undecaprenyl diphosphate synthase (UDCPDPS), EC 2.5.1, 2.5.1.31, 2.5.1.
   Farnesyl diphosphate + 8 Isopentenyl diphosphate → 8 Diphosphate + Undecaprenyl diphosphate  (cytosol)

Genes: 657316.3.peg.472, 657316.3.peg.160, 657316.3.peg.714, 657316.3.peg.228, 657316.3.peg.1643, 657316.3.peg.1644, 657316.3.peg.2268, 657316.3.peg.2269, 657316.3.peg.1270, 657316.3.peg.2417, 657316.3.peg.1484, 657316.3.peg.1272, 657316.3.peg.1273, 657316.3.peg.1274, 657316.3.peg.1268, 657316.3.peg.1269, 657316.3.peg.1266, 657316.3.peg.148, 657316.3.peg.226, 657316.3.peg.1271